One subsystem of model_acaldus_new (ruirnunes/MicrobialCommunity), a genome-scale metabolic model of an organism or community that the file does not name: 21 reactions and 24 genes.

reaction | equation | compartment | EC | gene rule | PMID
ATP + L-Aspartate + Ammonia <=> AMP + Diphosphate + L-Asparagine | L-Aspartate + Ammonia + ATP ⇌ Diphosphate + L-Asparagine + AMP | inside | 6.3.1.1, 6.3.5.4 | AEK57431 | -
ATP + L-Aspartate + L-Glutamine + H2O <=> AMP + Diphosphate + L-Asparagine + L-Glutamate | L-Aspartate + H2O + ATP + L-Glutamine ⇌ Diphosphate + L-Asparagine + L-Glutamate + AMP | inside | 6.3.5.4 | AEK57431 | -
(S)-1-Pyrroline-5-carboxylate + NADP+ + 2 H2O <=> L-Glutamate + NADPH + H+ | 2 H2O + NADP+ + (S)-1-Pyrroline-5-carboxylate ⇌ L-Glutamate + H+ + NADPH | inside | 1.2.1.88 | AEK57597 | -
(S)-1-Pyrroline-5-carboxylate + NAD+ + 2 H2O <=> L-Glutamate + NADH + H+ | 2 H2O + NAD+ + (S)-1-Pyrroline-5-carboxylate ⇌ L-Glutamate + H+ + NADH | inside | 1.2.1.88 | AEK57597 | -
L-Glutamate <=> 4-Aminobutanoate + CO2 | L-Glutamate ⇌ 4-Aminobutanoate + CO2 | inside | 4.1.1.15 | AEK58322 | -
L-Glutamate + NADP+ + H2O <=> 2-Oxoglutarate + Ammonia + NADPH + H+ | L-Glutamate + H2O + NADP+ ⇌ H+ + Ammonia + NADPH + 2-Oxoglutarate | inside | 1.4.1.4, 1.4.1.3, 1.4.1.13 | AEK58429 or AEK58428 | -
2 L-Glutamate + NADP+ <=> L-Glutamine + 2-Oxoglutarate + NADPH + H+ | 2 L-Glutamate + NADP+ ⇌ H+ + NADPH + 2-Oxoglutarate + L-Glutamine | inside | 1.4.1.13 | AEK58428 or AEK58429 | -
L-Aspartate + 2-Oxoglutarate <=> Oxaloacetate + L-Glutamate | L-Aspartate + 2-Oxoglutarate ⇌ L-Glutamate + Oxaloacetate | inside | 2.6.1.1 | AEK57604 | -
2 ATP + L-Glutamine + HCO3- + H2O <=> 2 ADP + Orthophosphate + L-Glutamate + Carbamoyl phosphate | H2O + 2 ATP + HCO3- + L-Glutamine ⇌ L-Glutamate + Carbamoyl phosphate + 2 ADP + Orthophosphate | inside | 6.3.5.5 | AEK57305 or AEK57307 | -
L-Glutamine + H2O <=> L-Glutamate + Ammonia | H2O + L-Glutamine ⇌ L-Glutamate + Ammonia | inside | 4.3.3.6, 6.3.5.13, 1.4.1.14, 1.4.1.13, 3.5.1.2, 4.3.2.10, 6.3.4.2, 1.4.7.1, 3.5.1.38, 6.3.5.2, 6.3.5.5, 6.3.5.4 | AEK58428 or AEK57305 or AEK58477 or AEK58429 or AEK57431 or AEK57003 or AEK57307 or AEK58164 or AEK57003 or AEK57001 | -
5-Phosphoribosylamine + Diphosphate + L-Glutamate <=> L-Glutamine + 5-Phospho-alpha-D-ribose 1-diphosphate + H2O | Diphosphate + L-Glutamate + 5-Phosphoribosylamine ⇌ H2O + 5-Phospho-alpha-D-ribose 1-diphosphate + L-Glutamine | inside | 2.4.2.14 | AEK58815 | -
L-Glutamine + D-Fructose 6-phosphate <=> L-Glutamate + D-Glucosamine 6-phosphate | D-Fructose 6-phosphate + L-Glutamine ⇌ L-Glutamate + D-Glucosamine 6-phosphate | inside | 2.6.1.16 | AEK56687 | -
ATP + L-Glutamate + Ammonia <=> ADP + Orthophosphate + L-Glutamine | L-Glutamate + Ammonia + ATP ⇌ ADP + Orthophosphate + L-Glutamine | inside | 6.3.1.2 | AEK58512 or AEK56954 or AEK56953 | -
Carbamoyl phosphate + L-Aspartate <=> Orthophosphate + N-Carbamoyl-L-aspartate | L-Aspartate + Carbamoyl phosphate ⇌ N-Carbamoyl-L-aspartate + Orthophosphate | inside | 2.1.3.2 | AEK56917 | -
2-Oxosuccinamate + H2O <=> Oxaloacetate + Ammonia | H2O + 2-Oxosuccinamate ⇌ Ammonia + Oxaloacetate | inside | 3.5.1.3 | AEK58971 | -
L-Aspartate + H2O + Oxygen <=> Oxaloacetate + Ammonia + Hydrogen peroxide | L-Aspartate + H2O + Oxygen ⇌ Ammonia + Oxaloacetate + Hydrogen peroxide | inside | 1.4.3.2, 1.4.3.16 | AEK58954 | -
2-Oxoglutaramate + H2O <=> 2-Oxoglutarate + Ammonia | H2O + 2-Oxoglutaramate ⇌ Ammonia + 2-Oxoglutarate | inside | 3.5.1.3, 3.5.1.111 | AEK58971 | -
ATP + L-Citrulline + L-Aspartate <=> AMP + Diphosphate + N-(L-Arginino)succinate | L-Aspartate + ATP + L-Citrulline ⇌ Diphosphate + AMP + N-(L-Arginino)succinate | inside | 6.3.4.5 | AEK59101 | -
N-(L-Arginino)succinate <=> Fumarate + L-Arginine | N-(L-Arginino)succinate ⇌ L-Arginine + Fumarate | inside | 4.3.2.1 | AEK59353 | -
N6-(1,2-Dicarboxyethyl)-AMP <=> Fumarate + AMP | N6-(1,2-Dicarboxyethyl)-AMP ⇌ AMP + Fumarate | inside | 4.3.2.2 | AEK58848 | -
GTP + IMP + L-Aspartate <=> GDP + Orthophosphate + N6-(1,2-Dicarboxyethyl)-AMP | L-Aspartate + GTP + IMP ⇌ N6-(1,2-Dicarboxyethyl)-AMP + GDP + Orthophosphate | inside | 6.3.4.4 | AEK58433 | -

Genes: AEK57431, AEK59101, AEK57597, AEK59353, AEK58322, AEK58971, AEK58429, AEK58428, AEK56917, AEK57305, AEK57307, AEK57604, AEK58848, AEK58477, AEK57003, AEK58164, AEK57001, AEK58815, AEK58954, AEK56687, AEK58433, AEK58512, AEK56954, AEK56953

Subsystem: Alanine, aspartate and glutamate metabolism